Naphthalene degradation in Bacillus licheniformis (strain DSM 13 / ATCC 14580)
Subsystem of Path2Models BMID000000142307, a genome-scale metabolic model of Bacillus licheniformis (strain DSM 13 / ATCC 14580). It holds 6 reactions and 6 genes.
The model assigns no subsystems; reactions are grouped by the KEGG pathway of their KEGG reaction, so a group may be only a fragment of its pathway. Arrows are two-way because the pipeline did not curate directions.

1. R07881, EC 2.8.3.-
   H2O + 2-Naphthoyl-CoA ⇌ 2 H(+) + CoA + 2-naphthoate  (intracellular)
   Genes: BLi02297 or BLi02298
   KEGG R07881

2. R06913, EC 4.2.1.-
   pyruvate + 3-methylsalicylaldehyde ⇌ H2O + 2-Hydroxy-3-methylbenzalpyruvate  (intracellular)
   Genes: BLi02205
   KEGG R06913

3. R06934, EC 4.2.1.-
   pyruvate + 4-hydroxymethylsalicylaldehyde ⇌ H2O + 2-Hydroxy-4-hydroxymethylbenzalpyruvate  (intracellular)
   Genes: BLi02205
   KEGG R06934

4. R06923, EC 4.2.1.-
   pyruvate + 3-Formylsalicylic acid ⇌ H2O + 2-Hydroxy-3-carboxybenzalpyruvate  (intracellular)
   Genes: BLi02205
   KEGG R06923

5. 1-hydroxymethylnaphthalene:NAD+ oxidoreductase, EC 1.1.1.1
   H(+) + NADH(2-) + 1-naphthaldehyde ⇌ (1-naphthyl)methanol + NAD(+)  (intracellular)
   Genes: BLi03502 or BLi03831 or BLi04290
   KEGG R06917

6. (2-naphthyl)methanol:NAD+ oxidoreductase, EC 1.1.1.1, 1.1.1.90
   H(+) + NADH(2-) + 2-naphthaldehyde ⇌ (2-naphthyl)methanol + NAD(+)  (intracellular)
   Genes: BLi03502 or BLi03831 or BLi04290
   KEGG R06927

Genes: BLi02297, BLi02298, BLi02205, BLi03502, BLi03831, BLi04290